One subsystem of GCA_900537995.1 (dienerlab/2026_strain_course), a genome-scale metabolic model of an organism or community that the file does not name: 8 reactions and 6 genes.

1. sn-Glycerol-3-phosphate:NAD+ 2-oxidoreductase, EC 1.1.1.94
   H+ + NADH + Glycerone-phosphate -> NAD + Glycerol-3-phosphate  (cytosol)
   Genes: LR027880_1_2968

2. sn-Glycerol-3-phosphate:NADP+ 2-oxidoreductase, EC 1.1.1.94
   H+ + NADPH + Glycerone-phosphate -> NADP + Glycerol-3-phosphate  (cytosol)
   Genes: LR027880_1_2968

3. ATP:alpha-D-glucose-1-phosphate adenylyltransferase, EC 2.7.7.27
   ATP + Glucose-1-phosphate <-> PPi + ADPglucose  (cytosol)
   Genes: LR027880_1_3410 or LR027880_1_3411

4. alpha-D-Glucose 1-phosphate 1,6-phosphomutase, EC 5.4.2.2
   Glucose-1-phosphate <-> D-glucose-6-phosphate  (cytosol)
   Genes: LR027880_1_1061 or LR027880_1_3388

5. D-Ribose 1,5-phosphomutase, EC 5.4.2.2
   Ribose 1-phosphate <-> ribose-5-phosphate  (cytosol)
   Genes: LR027880_1_1061 or LR027880_1_1668 or LR027880_1_3388

6. alpha-D-Hexose 1-phosphate 1,6-phosphomutase, EC 5.4.2.2
   alpha-D-Hexose 1-phosphate <-> alpha-D-Hexose 6-phosphate  (cytosol)
   Genes: LR027880_1_1061 or LR027880_1_3388

7. alpha-D-glucose 1,6-phosphomutase, EC 5.4.2.2
   Glucose-1-phosphate <-> beta-D-Glucose 6-phosphate  (cytosol)
   Genes: LR027880_1_1061 or LR027880_1_3388

8. D-Ribose 1,5-phosphomutase, EC 5.4.2.2
   Ribose 1-phosphate <-> alpha-D-Ribose 5-phosphate  (cytosol)
   Genes: LR027880_1_1061 or LR027880_1_1668 or LR027880_1_3388

Subsystem: glucosylglycerol biosynthesis